Phosphatidylethanolamine Biosynthesis PE(22:2(13Z,16Z)/18:3(6Z,9Z,12Z)) (SMP0131606, PW133274)

Organism: Mus musculus
Category: Metabolite Pathway / Metabolic
Propagated by homology from PW016574

Description
Phosphatidylethanolamines (PE) are a class of phospholipids that incorporate a phosphoric acid headgroup into a diacylglycerol backbone. They are the second most abundant phospholipid in eukaryotic cell membranes, and contrary to phosphatidylcholine, it is concentrated with phosphatidylserine in the cell membrane's inner leaflet. In Homo sapiens, there exist two phosphatidylethanolamine biosynthesis pathways. In the visualization, all enzymes that are dark green in colour are membrane-localized. The first pathway synthesizes phosphatidylethanolamine from ethanolamine via the Kennedy pathway. First, the cytosol-localized enzyme choline/ethanolamine kinase catalyzes the conversion of choline into phosphocholine. Second, choline-phosphate cytidylyltransferase, localized to the endoplasmic reticulum membrane, catalyzes the conversion of phosphocholine to CDP-choline. Last, choline/ethanolaminephosphotransferase catalyzes phosphatidylcholine biosynthesis from CDP-choline. It requires either magnesium or manganese ions as cofactors. Phosphatidylethanolamine is also synthesized from phosphatidylserine at the mitochondrial inner membrane by phosphatidylserine decarboxylase. Phosphatidylserine, itself, is synthesized using a base-exchange reaction with phosphatidylcholine. This reaction is catalyzed by phosphatidylserine synthase which is located in the endoplasmic reticulum membrane.

Reactions among these elements
1. Ethanolamine + Adenosine triphosphate => O-Phosphoethanolamine + Adenosine diphosphate + Hydrogen Ion; catalyst: Choline/ethanolamine kinase (Chka)
2. Cytidine triphosphate + O-Phosphoethanolamine => Pyrophosphate + CDP-ethanolamine; catalyst: Ethanolamine-phosphate cytidylyltransferase (Pcyt2)
3. CDP-ethanolamine + DG(22:2(13Z,16Z)/18:3(6Z,9Z,12Z)/0:0) => Cytidine monophosphate + PE(22:2(13Z,16Z)/18:3(6Z,9Z,12Z)); catalyst: Choline/ethanolaminephosphotransferase
4. PC(22:2(13Z,16Z)/18:3(6Z,9Z,12Z)) + L-Serine => Choline + PS(22:2(13Z,16Z)/18:3(6Z,9Z,12Z)); catalyst: Phosphatidylserine synthase
5. PS(22:2(13Z,16Z)/18:3(6Z,9Z,12Z)) => PE(22:2(13Z,16Z)/18:3(6Z,9Z,12Z)) + Carbon dioxide; catalyst: Phosphatidylserine decarboxylase

Proteins
Ethanolamine-phosphate cytidylyltransferase (Pcyt2, Q922E4)

Metabolites
Adenosine diphosphate; Adenosine triphosphate; Carbon dioxide; CDP-ethanolamine; Choline; Cytidine monophosphate; Cytidine triphosphate; DG(22:2(13Z,16Z)/18:3(6Z,9Z,12Z)/0:0); Ethanolamine; Hydrogen Ion; L-Serine; O-Phosphoethanolamine; PC(22:2(13Z,16Z)/18:3(6Z,9Z,12Z)); PE(22:2(13Z,16Z)/18:3(6Z,9Z,12Z)); Phosphatidylcholine; PS(22:2(13Z,16Z)/18:3(6Z,9Z,12Z)); Pyrophosphate

References
PMID 9714798, PMID 10706593, PMID 19468303, PMID 15489334, PMID 21183079, PMID 9516423